E. coli iJR904 (bioasp/meneco-pp): Methionine Metabolism
Organism: an organism or community that the file does not name
13 reactions.
The model file names no subsystems; reactions are grouped by the subsystem or pathway that their identifiers have in BiGG, VMH, KEGG or MetaCyc, so a group may be only a fragment of its pathway.

1. S-adenosylhomocysteine nucleosidase, EC 3.2.2.9
   S-Adenosyl-L-homocysteine + H2O → S-Ribosyl-L-homocysteine + Adenine  (cytosol)

2. S-ribosylhomocysteine cleavage enzyme, EC 4.4.1.21
   S-Ribosyl-L-homocysteine → 4,5-dihydroxy-2,3-pentanedione + hcys-L  (cytosol)

3. 4,5-dihydroxy-2,3-pentanedione cyclization (spontaneous)
   4,5-dihydroxy-2,3-pentanedione → (2R,4S)-2-methyl-2,4-dihydroxydihydrofuran-3-one  (cytosol)

4. (2R,4S)-2-methyl-2,3,3,4-tetrahydroxytetrahydrofuran synthesis (spontaneous)
   H2O + (2R,4S)-2-methyl-2,4-dihydroxydihydrofuran-3-one → (2R,4S)-2-methyl-2,3,3,4-tetrahydroxytetrahydrofuran  (cytosol)

5. Homocysteine Methyltransferase, EC 2.1.1.10
   hcys-L + S-Methyl-L-methionine → H+ + 2 met-L  (cytosol)

6. Methionine adenosyltransferase, EC 2.5.1.6
   ATP C10H12N5O13P3 + H2O + met-L → Diphosphate + Phosphate + S-Adenosyl-L-methionine  (cytosol)

7. Methionine oxidation (spontaneous)
   Hydrogen peroxide + met-L → metsox-S-L + H2O  (cytosol)

8. L-methionine-S-oxide reductase, EC 1.8.4.13, 1.8.4.14
   metsox-S-L + Reduced thioredoxin → H2O + Oxidized thioredoxin + met-L  (cytosol)

9. Methionine oxidation 2 (spontaneous)
   Hydrogen peroxide + met-L → metsox-R-L + H2O  (cytosol)

10. L-methionine-R-sulfoxide reductase, EC 1.8.4.14
   metsox-R-L + Reduced thioredoxin → H2O + Oxidized thioredoxin + met-L  (cytosol)

11. Methionine synthase, EC 2.1.1.13
   5-Methyltetrahydrofolate + hcys-L → H+ + 5,6,7,8-Tetrahydrofolate + met-L  (cytosol)

12. Cystathionine b-lyase, EC 4.4.1.8
   cyst-L + H2O → Pyruvate + hcys-L + Ammonium  (cytosol)

13. Homoserine O-succinyltransferase, EC 2.3.1.46
   hom-L + Succinyl-CoA → O-Succinyl-L-homoserine + Coenzyme A  (cytosol)